mbry_add_from_modelseed (xinlia/BuildGEM): Sphingolipid metabolism
Organism: Methylocystis bryophila
4 reactions.
The model file names no subsystems; reactions are grouped by the subsystem or pathway that their identifiers have in BiGG, VMH, KEGG or MetaCyc, so a group may be only a fragment of its pathway.

1. rxn07109 (rxn07109_c0), EC 1.14.-.-
   Dihydroceramide + O2 + AH2 => Ceramide + 2 H2O + A  (cytosol)

2. UDPglucose:N-acylsphingosine D-glucosyltransferase (rxn01088_c0), EC 2.4.1.80
   UDP-glucose + Ceramide => Glucocerebroside + UDP  (cytosol)

3. Dihydroceramide, NADPH: oxygen oxidoreductase (4-hydroxylating) (rxn04382_c0)
   NADPH + O2 + H+ + Dihydroceramide => Ceramide II + H2O + NADP  (cytosol)

4. Sphinganine, NADPH: oxygen oxidoreductase (4-hydroxylating) (rxn04381_c0), EC 1.14.-.-, 1.14.13.169
   Sphinganine + NADPH + O2 + H+ => Phytosphingosine + H2O + NADP  (cytosol)